IGbbb08_BG11_FBA_withMedia (igorshribeiro/dissertacao-ufma): genome-scale metabolic model of an organism or community that the file does not name
File IGbbb08_BG11_FBA_withMedia.xml in the GitHub repository igorshribeiro/dissertacao-ufma.

The model has 1026 reactions, 1056 metabolites and 758 genes. Metabolites by compartment: cytosol 979, extracellular space 77.
The model file names no subsystems; reactions are grouped by the subsystem or pathway that their identifiers have in BiGG, VMH, KEGG or MetaCyc, so a group may be only a fragment of its pathway.

Subsystems (reactions, genes):
- Reactions with no subsystem: 135, 153
- Exchange and demand reactions: 79, 0
- Purine metabolism: 54, 55
- Porphyrin and chlorophyll metabolism: 47, 40
- Fatty acid biosynthesis: 35, 15
- Glycerophospholipid metabolism: 34, 8
- Pyrimidine metabolism: 32, 23
- Transport: 29, 33
- Transport, Inner Membrane: 24, 14
- Lipopolysaccharide biosynthesis: 21, 11
- Glycolysis / Gluconeogenesis: 19, 27
- Folate biosynthesis: 19, 47
- Phenylalanine, tyrosine and tryptophan biosynthesis: 19, 18
- Transport, extracellular: 18, 19
- Arginine and proline metabolism: 17, 16
- Cysteine and methionine metabolism: 16, 20
- Glycine, serine and threonine metabolism: 15, 20
- Ubiquinone and other terpenoid-quinone biosynthesis: 15, 11
- Alanine, aspartate and glutamate metabolism: 14, 23
- Amino sugar and nucleotide sugar metabolism: 13, 13
- Nicotinate and nicotinamide metabolism: 12, 14
- Pantothenate and CoA biosynthesis: 12, 7
- Terpenoid backbone biosynthesis: 12, 8
- Valine, leucine and isoleucine biosynthesis: 11, 9
- Histidine metabolism: 10, 10
- Lysine biosynthesis: 10, 8
- Lipopolysaccharide Biosynthesis / Recycling: 10, 0
- Oxidative Phosphorylation: 9, 7
- Riboflavin metabolism: 9, 7
- Inorganic Ion Transport and Metabolism: 9, 26
- Pentose phosphate pathway: 9, 11
- Alternate Carbon Metabolism: 9, 44
- Murein Recycling: 9, 7
- Citrate cycle (TCA cycle): 8, 7
- Pyruvate metabolism: 8, 10
- Peptidoglycan biosynthesis: 8, 6
- biotin biosynthesis I: 8, 8
- Glyoxylate and dicarboxylate metabolism: 7, 7
- One carbon pool by folate: 7, 7
- Starch and sucrose metabolism: 7, 5
- Cell Envelope Biosynthesis: 7, 4
- Methane metabolism: 6, 6
- Fructose and mannose metabolism: 6, 8
- Streptomycin biosynthesis: 6, 8
- Vitamin B6 metabolism: 6, 4
- Thiamine metabolism: 6, 4
- molybdenum cofactor biosynthesis: 6, 5
- Nitrogen metabolism: 5, 5
- Transport, Mitochondrial: 5, 6
- Carbon fixation in photosynthetic organisms: 5, 6
- Transport, Outer Membrane Porin: 5, 7
- Biotin metabolism: 5, 3
- Cofactor and Prosthetic Group Biosynthesis: 4, 3
- cyanophycin metabolism: 4, 2
- Phenylalanine metabolism: 3, 6
- Galactose metabolism: 3, 9
- Propanoate metabolism: 3, 4
- Glutathione metabolism: 3, 5
- superpathway of chorismate metabolism: 3, 3
- Sulfur metabolism: 3, 5
- Valine, leucine and isoleucine degradation: 3, 1
- D-Glutamine and D-glutamate metabolism: 3, 3
- Naphthalene degradation: 3, 1
- Glycerolipid metabolism: 2, 2
- aerobic respiration I (cytochrome c): 2, 4
- Amino Acid Metabolism: 2, 4
- Pentose and glucuronate interconversions: 2, 1
- Inositol phosphate metabolism: 2, 1
- Purine and Pyrimidine Biosynthesis: 2, 2
- Aminobenzoate degradation: 2, 37
- Lipoic acid metabolism: 2, 1
- Murein Biosynthesis: 2, 3
- Respiration: 2, 1
- Lipid A-core biosynthesis (E. coli K-12): 2, 1
- adenosylcobalamin biosynthesis II (aerobic): 2, 3
- D-Alanine metabolism: 2, 2
- Tryptophan metabolism: 2, 1
- beta-Alanine metabolism: 2, 2
- long-chain fatty acid activation: 2, 1
- bis(guanylyl molybdenum cofactor) biosynthesis: 2, 1
- Transport, Vacuolar: 2, 0
- ATP biosynthesis: 1, 6
- Respiratory chain: 1, 1
- sedoheptulose bisphosphate bypass: 1, 1
- pentose phosphate pathway (oxidative branch) I: 1, 1
- (aminomethyl)phosphonate degradation: 1, 1
- Methionine Metabolism: 1, 1
- Cysteine Metabolism: 1, 2
- Polycyclic aromatic hydrocarbon degradation: 1, 1
- Selenoamino acid metabolism: 1, 1
- poly(ribitol phosphate) wall teichoic acid biosynthesis I (B. subtilis): 1, 2
- L-lysine biosynthesis I: 1, 1
- Peptidoglycan Metabolism: 1, 2
- superoxide radicals degradation: 1, 2
- Lysine degradation: 1, 0
- Aminoacyl-tRNA biosynthesis: 1, 1
- Dioxin degradation: 1, 1
- rubber biosynthesis: 1, 1
- formaldehyde oxidation II (glutathione-dependent): 1, 1
- heterolactic fermentation: 1, 1
- Tyrosine metabolism: 1, 1
- Butanoate metabolism: 1, 1
- vancomycin resistance I: 1, 1
- enterobacterial common antigen biosynthesis: 1, 2
- phenylmercury acetate degradation: 1, 1
- Carotenoid biosynthesis: 1, 1
- Selenocompound metabolism: 1, 1
- Benzoate degradation: 1, 1
- Styrene degradation: 1, 1
- Nucleotide Metabolism: 1, 2
- superpathway of histidine, purine, and pyrimidine biosynthesis: 1, 1
- Other Amino Acid Metabolism: 1, 1
- 9-decynoate biosynthesis: 1, 1
- Cofactor and Prosthetic Group Metabolism: 1, 2
- Fatty acid activation: 1, 1
- Nucleotide Salvage Pathway: 1, 1
- thiamine diphosphate biosynthesis I (E. coli): 1, 1
- thiazole biosynthesis II (aerobic bacteria): 1, 1
- L-lysine degradation VII: 1, 0
- guanylyl molybdenum cofactor biosynthesis: 1, 1
- pyruvate fermentation to acetate and lactate I: 1, 4
- superpathway of bacteriochlorophyll a biosynthesis: 1, 3
- superpathway of carotenoid biosynthesis in plants: 1, 3
- lipoate biosynthesis and incorporation III (Bacillus): 1, 1
- glycogen degradation I: 1, 1
- mycobacterial sulfolipid biosynthesis: 1, 2
- iron reduction and absorption: 1, 0
- superpathway of (Kdo)2-lipid A biosynthesis: 1, 0
- Threonine and Lysine Metabolism: 1, 0

Biomass reaction GramNegativeBiomass auto biomass: 0.179456 L-Serine + 0.00280616 2-Demethylmenaquinone 8 + 0.00280616 NAD + 0.219088 L-Glutamate + 0.127801 L-Methionine + 0.0250106 Peptidoglycan polymer (n subunits) + 0.00280616 Menaquinone 8 + 0.00280616 FMN + 0.0215677 dATP + 0.00280616 Pyridoxal phosphate + 0.120677 L-Tyrosine + 40.1102 ATP + 0.00280616 CoA + 0.00280616 BIOT + 0.352233 L-Valine + 0.00280616 Cu2+ + 0.00280616 TPP + 0.00280616 Cl- + 0.00280616 GSH + 0.135407 GTP + 0.200831 L-Aspartate + 0.154519 L-Phenylalanine + 0.00280616 Riboflavin + 0.00280616 Mg + 0.0792636 L-Histidine + 0.219088 L-Glutamine + 0.246697 L-Arginine + DNA replication + 0.00280616 Fe2+ + 0.00280616 UDP-N-acetylglucosamine + 0.00280616 ACP + 0.00280616 Putrescine + 0.0311453 phosphatidylethanolamine dioctadecanoyl + 0.00280616 Spermidine + 0.00280616 Siroheme + 0.0215677 TTP + 0.0472019 L-Tryptophan + 0.00280616 Ubiquinone-8 + 0.0250106 core oligosaccharide lipid A + 0.00280616 Calomide + 0.427934 L-Alanine + 0.0311453 Phosphatidylglycerol dioctadecanoyl + 0.00280616 K+ + 0.00280616 Tetrahydrofolate + 0.0311453 Stearoylcardiolipin (B. subtilis) + 0.00280616 Co2+ + 0.211073 L-Threonine + 0.0908319 UTP + 0.00280616 Sulfate + 0.00280616 Mn2+ + 0.00280616 Heme + 0.00280616 5-Methyltetrahydrofolate + RNA transcription + 0.0104794 dCTP + 0.00280616 FAD + 0.00280616 fe3 + 0.00280616 Ca2+ + 0.200831 L-Asparagine + 0.285438 L-Lysine + 0.0841036 CTP + 0.00280616 S-Adenosyl-L-methionine + Protein biosynthesis + 0.241799 L-Isoleucine + 0.0104794 dGTP + 0.00280616 NADP + 0.00280616 10-Formyltetrahydrofolate + 0.50987 Glycine + 0.184355 L-Proline + 35.5403 H2O + 0.375389 L-Leucine + 0.0250106 Bactoprenyl diphosphate + 0.00280616 Zn2+ + 0.0761465 L-Cysteine => 0.0250106 Peptidoglycan polymer (n-1 subunits) + 0.00280616 Dimethylbenzimidazole + 0.00280616 apo-ACP + 40 ADP + Biomass + 0.00280616 Cobinamide + 39.9972 Phosphate + 40 H+ + 0.484612 PPi